Path2Models BMID000000142183: Biosynthesis of ansamycins
Organism: Vibrio parahaemolyticus BB22OP
1 reaction and 2 genes.
The model assigns no subsystems; reactions are grouped by the KEGG pathway of their KEGG reaction, so a group may be only a fragment of its pathway. Arrows are two-way because the pipeline did not curate directions.

1. sedoheptulose-7-phosphate:D-glyceraldehyde-3-phosphate glycolaldehydetransferase, EC 2.2.1.-, 2.2.1.1
   sedoheptulose 7-phosphate(2-) + 1-deoxy-1-imino-D-erythrose 4-phosphate <-> 3-amino-3-deoxy-D-fructose 6-phosphate + D-ribose 5-phosphate  (intracellular)
   Genes: VPBB_2425 or VPBB_A1082